# Cardiolipin Biosynthesis CL(14:0/18:2(9Z,11Z)/i-19:0/20:0) (SMP0201067, PW202760)

Organism: Homo sapiens
Category: Metabolite Pathway / Metabolic

## Description
Cardiolipin (CL) is an important component of the inner mitochondrial membrane where it constitutes about 20% of the total lipid composition. It is essential for the optimal function of numerous enzymes that are involved in mitochondrial energy metabolism (Wikipedia). Cardiolipin biosynthesis occurs mainly in the mitochondria, but there also exists an alternative synthesis route for CDP-diacylglycerol that takes place in the endoplasmic reticulum. This second route may supplement this pathway. All membrane-localized enzymes are coloured dark green in the image. First, dihydroxyacetone phosphate (or glycerone phosphate) from glycolysis is used by the cytosolic enzyme glycerol-3-phosphate dehydrogenase [NAD(+)] to synthesize sn-glycerol 3-phosphate. Second, the mitochondrial outer membrane enzyme glycerol-3-phosphate acyltransferase esterifies an acyl-group to the sn-1 position of sn-glycerol 3-phosphate to form 1-acyl-sn-glycerol 3-phosphate (lysophosphatidic acid or LPA). Third, the enzyme 1-acyl-sn-glycerol-3-phosphate acyltransferase converts LPA into phosphatidic acid (PA or 1,2-diacyl-sn-glycerol 3-phosphate) by esterifying an acyl-group to the sn-2 position of the glycerol backbone. PA is then transferred to the inner mitochondrial membrane to continue cardiolipin synthesis. Fourth, magnesium-dependent phosphatidate cytidylyltransferase catalyzes the conversion of PA into CDP-diacylglycerol. Fifth, CDP-diacylglycerol--glycerol-3-phosphate 3-phosphatidyltransferase synthesizes phosphatidylglycerophosphate (PGP). Sixth, phosphatidylglycerophosphatase and protein-tyrosine phosphatase dephosphorylates PGP to form phosphatidylglycerol (PG). Last, cardiolipin synthase catalyzes the synthesis of cardiolipin by transferring a phosphatidyl group from a second CDP-diacylglycerol to PG. It requires a divalent metal cation cofactor.

## Reactions among these elements
1. Dihydroxyacetone phosphate + NADH => Glycerol 3-phosphate + NAD; catalysed by Glycerol-3-phosphate dehydrogenase [NAD(+)], cytoplasmic (GPD1)
2. Tetradecanoyl-CoA  + Glycerol 3-phosphate => Coenzyme A + LysoPA(14:0/0:0); catalysed by Glycerol-3-phosphate acyltransferase (GPAM), glycerol-3-phosphate acyltransferase

## Proteins
Glycerol-3-phosphate dehydrogenase [NAD(+)], cytoplasmic (GPD1, P21695); 1-Acyl-sn-glycerol-3-phosphate acyltransferase epsilon (AGPAT5, Q9NUQ2); Phosphatidate cytidylyltransferase 2 (CDS2, O95674); CDP-diacylglycerol--glycerol-3-phosphate 3-phosphatidyltransferase, mitochondrial (PGS1, Q32NB8); Phosphatidylglycerophosphatase and protein-tyrosine phosphatase 1 (PTPMT1, Q8WUK0); Glycerol-3-phosphate acyltransferase

## Genes in the diagram
GPAM

## Metabolites
(9Z,11Z)-Octadecadienoyl-CoA; Coenzyme A; Cytidine monophosphate; Cytidine triphosphate; Dihydroxyacetone phosphate; Glycerol 3-phosphate; Hydrogen Ion; LysoPA(14:0/0:0); NAD; NADH; PG(16:0/16:0); Phosphate; Pyrophosphate; Tetradecanoyl-CoA ; Water

## References
PMID 16678169, PMID 21173190, PMID 22409430, PMID 16460752, PMID 24549054, PMID 7772607, PMID 14702039, PMID 17974005